AGORA2 Streptococcus mutans G123: Exchange/demand reaction
Organism: Streptococcus mutans G123
169 reactions and 125 genes.

1. Demand for ATP, Cytosolic
   ATP + H2O => ADP + H+ + phosphate  (cytosol)

2. DNA replication
   => DNA replication  (cytosol)
   Genes: (I6L88_RS00510 or SMU61_RS00900 or WP_002269471.1) and (WP_002271040.1 or SMU61_RS06940) and SMU61_RS04015 and SMU61_RS08705 and SMU61_RS08780 and SMU61_RS02065 and SMU61_RS07970 and (SMU61_RS06945 or WP_002262562.1) and SMU61_RS06205 and SMU61_RS05360 and SMU61_RS09205 and SMU61_RS01505 and unknown gene and (WP_002263167.1 or SMU61_RS06350 or WP_002263166.1) and (SMU61_RS0109565 or WP_024782716.1) and SMU61_RS04970 and (dnaA or SMU61_RS06200) and (SMU61_RS08430 or WP_012997759.1) and SMU61_RS05505 and unknown gene and SMU61_RS04000 and SMU61_RS01955 and (SMU61_RS05800 or WP_002283154.1)

3. Protein biosynthesis
   => Protein biosynthesis  (cytosol)
   Genes: SMU61_RS03375 and SMU61_RS02555 and SMU61_RS02340 and (SMU61_RS00605 or SMU61_RS04160 or SMU61_RS07840) and SMU61_RS00895 and SMU61_RS02300 and SMU61_RS04510 and SMU61_RS07865 and SMU61_RS06305 and SMU61_RS05595 and SMU61_RS01635 and (SMU61_RS06250 or WP_002277946.1) and SMU61_RS02410 and SMU61_RS04505 and SMU61_RS05995 and SMU61_RS00455 and (SMU61_RS09200 or WP_002266353.1) and SMU61_RS01285 and SMU61_RS02330 and SMU61_RS06140 and SMU61_RS02290 and SMU61_RS01305 and SMU61_RS03065 and SMU61_RS04295 and SMU61_RS03670 and SMU61_RS02320 and SMU61_RS02545 and SMU61_RS02375 and SMU61_RS05585 and SMU61_RS02365 and SMU61_RS02415 and SMU61_RS05510 and SMU61_RS03720 and SMU61_RS02295 and SMU61_RS02385 and SMU61_RS02370 and SMU61_RS02055 and SMU61_RS04195 and SMU61_RS00610 and SMU61_RS01105 and unknown gene and SMU61_RS05700 and SMU61_RS08495 and SMU61_RS06000 and SMU61_RS08820 and SMU61_RS02335 and SMU61_RS04280 and SMU61_RS02355 and SMU61_RS02310 and SMU61_RS02360 and SMU61_RS01735 and SMU61_RS05590 and SMU61_RS02420 and SMU61_RS02315 and SMU61_RS00795 and SMU61_RS01170 and SMU61_RS02390 and SMU61_RS01360 and SMU61_RS00905 and SMU61_RS02350 and SMU61_RS02690 and SMU61_RS00615 and SMU61_RS02380 and SMU61_RS02325 and SMU61_RS02770 and SMU61_RS03580 and SMU61_RS02135 and SMU61_RS02305 and SMU61_RS03575 and SMU61_RS05705 and SMU61_RS07145 and SMU61_RS04870 and SMU61_RS02430 and SMU61_RS05520 and SMU61_RS02345 and SMU61_RS01365 and (SMU61_RS00620 or SMU61_RS05580)

4. RNA transcription
   => RNA transcription  (cytosol)
   Genes: SMU61_RS01845 and SMU61_RS05485 and (rnc or SMU61_RS05500) and SMU61_RS01750 and SMU61_RS05490 and unknown genes and SMU61_RS00760 and SMU61_RS02675 and SMU61_RS02150 and SMU61_RS02145 and SMU61_RS02425 and (SMU61_RS03690 or WP_002262511.1)

Boundary reactions, cytosol, leaves the system: 2-(Hydroxymethyl)phenol; 5-Methylthio-D-ribose; Hydroquinone; teichuronic acid (GlcA + GalNac, 45 repeating unit).

Boundary reactions, cytosol, both ways: 4,5-dihydroxy-2,3-pentanedione; Produced biomass; Peptidoglycan polymer (n-1 subunits).

Boundary reactions, extracellular space, both ways: meso-2,6-Diaminoheptanedioate; 4-Aminobenzoate; 4-Amino-5-hydroxymethyl-2-methylpyrimidine; 7-Aminoclonazepam; chenodeoxycholate; L-cysteate(1-); Acetate; Acetaldehyde; N-acetyl-D-glucosamine; (R)-Acetoin; Adenine; Adenosylcobalamin; L-alanine; L-alanyl-L-aspartate; L-alanyl-L-glutamine; L-alanyl-L-glutamate; L-alanylglycine; L-alanyl-L-histidine; L-alanyl-L-leucine; L-alanyl-L-threonine; 7-Amino Nitrozepam; L-arabinose; Arbutin; L-arginine; Arsenobetaine; L-aspartate; Biotin; butanesulfonate; benzoate; Benzamide; calcium(2+); Cadmium; cellobiose; L-cysteinylglycine; Chloramphenicol; Choline; Cholate; Choline sulfate; Citrate; Chloride; Carbon dioxide; Co2+; L-Carnitine; crotonobetaine; Cu2+; L-cysteine; Clonazepam; deoxycholic acid; Gemcitabine; 2,2-Difluorodeoxyuridine; glycochenodeoxycholate; Diacetyl; ethanesulfonate; Ethanol; Fe2+; Fe3+; Ferrichrome; Folate; Formate; D-Fructose; D-Galactose; galactitol; D-Glucosamine; gamma-butyrobetaine; glycolaldehyde; glycocholate; D-glucose; L-glutamine; L-glutamate; Glycine; Glycyl-L-asparagine; Glycyl-L-aspartate; glycine betaine; Gly-Cys; Glycyl-L-glutamine; Glycyl-L-glutamate; Glycylleucine; Glycyl-L-methionine; Glycylphenylalanine; Glycylproline; Glycyl-L-tyrosine; Guanine; proton; Water; Hydrogen sulfide; hexanesulfonate; Hg2+; L-histidine; L-isoleucine; Chicory inulin; Isethionic acid; potassium; Kestose (2 fru, 1 glc inulin-type fructo-oligosaccharide); Kestopentaose (4 fru, 1 glc inulin-type fructo-oligosaccharide); Kestotetraose (3 fru, 1 glc inulin-type fructo-oligosaccharide); L-lactate; Lactose; L-leucine; L-lysine; Maltose; Maltohexaose; maltotriose; D-Mannose; mannotriose (beta-1,4); Melibiose; D-Methionine; L-methionine; L-methionyl-L-alanine; L-methionine-R-sulfoxide; L-Methionine Sulfoxide; magnesium; Mn2+; D-Mannitol; 3-(n-Morpholino)Propanesulfonic Acid; methanesulfonate; Nicotinate; Nicotinamide; Nitrosochloramphenicol; Ammonium; NMN; Nitrazepam, Benzalin, Neozepam; O2; Lead; L-phenylalanine; Protoheme; hydrogenphosphate; (R)-Pantothenate; L-proline; Putrescine; Pyridoxamine; Pyridoxine; Ubiquinone-8; Raffinose; Riboflavin; Salicin; D-glucitol; L-serine; sulfate; Spermidine; starch, structure 1 (1,6-{7[1,4-Glc], 4[1,4-Glc]}); starch, structure 2 (1,6-{2[1,4-Glc], [1,4-Glc]}); Stachyose; Succinate; Sucrose; sulfoacetate; Taurine; taurocholate; taurochenodeoxycholate; Taurodeoxycholic acid; Thiamin.

Boundary reactions, extracellular space, both ways: L-threonine; Trehalose; L-tryptophan; L-tyrosine; uracil; L-valine; xylitol; Zinc.